# Cardiolipin Biosynthesis CL(14:0/14:0/16:1(9Z)/20:3(11Z,14Z,17Z)) (SMP0273272)

Organism: Mus musculus
Category: Metabolite Pathway / Metabolic

## Summary
Cardiolipin (CL) is an important component of the inner mitochondrial membrane where it constitutes about 20% of the total lipid composition. It is essential for the optimal function of numerous enzymes that are involved in mitochondrial energy metabolism (Wikipedia). Cardiolipin biosynthesis occurs mainly in the mitochondria, but there also exists an alternative synthesis route for CDP-diacylglycerol that takes place in the endoplasmic reticulum. This second route may supplement this pathway. All membrane-localized enzymes are coloured dark green in the image. First, dihydroxyacetone phosphate (or glycerone phosphate) from glycolysis is used by the cytosolic enzyme glycerol-3-phosphate dehydrogenase [NAD(+)] to synthesize sn-glycerol 3-phosphate. Second, the mitochondrial outer membrane enzyme glycerol-3-phosphate acyltransferase esterifies an acyl-group to the sn-1 position of sn-glycerol 3-phosphate to form 1-acyl-sn-glycerol 3-phosphate (lysophosphatidic acid or LPA). Third, the enzyme 1-acyl-sn-glycerol-3-phosphate acyltransferase converts LPA into phosphatidic acid (PA or 1,2-diacyl-sn-glycerol 3-phosphate) by esterifying an acyl-group to the sn-2 position of the glycerol backbone. PA is then transferred to the inner mitochondrial membrane to continue cardiolipin synthesis. Fourth, magnesium-dependent phosphatidate cytidylyltransferase catalyzes the conversion of PA into CDP-diacylglycerol. Fifth, CDP-diacylglycerol--glycerol-3-phosphate 3-phosphatidyltransferase synthesizes phosphatidylglycerophosphate (PGP). Sixth, phosphatidylglycerophosphatase and protein-tyrosine phosphatase dephosphorylates PGP to form phosphatidylglycerol (PG). Last, cardiolipin synthase catalyzes the synthesis of cardiolipin by transferring a phosphatidyl group from a second CDP-diacylglycerol to PG. It requires a divalent metal cation cofactor.

## Reactions among these elements
1. Dihydroxyacetone phosphate + NADH => Glycerol 3-phosphate + NAD; enzyme: Glycerol-3-phosphate dehydrogenase [NAD(+)], cytoplasmic (Gpd1)
2. CDP-DG(14:0/14:0) + Glycerol 3-phosphate => PGP(14:0/14:0) + Cytidine monophosphate; enzyme: CDP-diacylglycerol--glycerol-3-phosphate 3-phosphatidyltransferase, mitochondrial
3. Tetradecanoyl-CoA  + Glycerol 3-phosphate => Coenzyme A + LysoPA(14:0/0:0); enzyme: Glycerol-3-phosphate acyltransferase (Gpam), glycerol-3-phosphate acyltransferase
4. LysoPA(14:0/0:0) + Tetradecanoyl-CoA  => Coenzyme A + PA(14:0/14:0); enzyme: 1-Acyl-sn-glycerol-3-phosphate acyltransferase epsilon

## Proteins
Glycerol-3-phosphate dehydrogenase [NAD(+)], cytoplasmic (Gpd1, P13707); Glycerol-3-phosphate dehydrogenase [NAD(+)], cytoplasmic (Gpd1, Q5DTS5); 1-Acyl-sn-glycerol-3-phosphate acyltransferase epsilon (Agpat5, Q9D1E8); 1-acyl-sn-glycerol-3-phosphate acyltransferase epsilon (Agpat5, Q8CGN6); Phosphatidate cytidylyltransferase 2 (Cds2, Q99L43); Phosphatidate cytidylyltransferase 2 (Cds2, Q6NSU1); CDP-diacylglycerol--glycerol-3-phosphate 3-phosphatidyltransferase, mitochondrial (Pgs1, Q8BHF7); CDP-diacylglycerol--glycerol-3-phosphate 3-phosphatidyltransferase, mitochondrial (Pgs1, Q8R4R7); Phosphatidylglycerophosphatase and protein-tyrosine phosphatase 1 (Ptpmt1, Q66GT5); Phosphatidylglycerophosphatase and protein-tyrosine phosphatase 1 (Ptpmt1, Q9D622); Glycerol-3-phosphate acyltransferase; Cardiolipin synthase

## Genes in the diagram
Gpam, Crls1

## Metabolites
CDP-DG(14:0/14:0); Coenzyme A; Cytidine monophosphate; Cytidine triphosphate; Dihydroxyacetone phosphate; Glycerol 3-phosphate; Hydrogen Ion; LysoPA(14:0/0:0); NAD; NADH; PA(14:0/14:0); PG(16:0/16:0); PGP(14:0/14:0); Phosphate; Pyrophosphate; Tetradecanoyl-CoA ; Water

## References
PMID 3027100, PMID 3755721, PMID 3015943, PMID 1721057, PMID 16682971, PMID 16141072